KBase model GCF_000217675.1: Reactions with no subsystem (part 2 of 2)
Organism: Vibrio anguillarum 775
217 reactions and 188 genes.

104. 4-methyl-3-oxo-pentanoyl-ACP:NADP+ oxidoreductase (rxn05410_c0), EC 1.1.1.0
   NADPH + H+ + 4-methyl-3-oxo-pentanoyl-ACP <-> NADP + 4-methyl-3-hydroxy-pentanoyl-ACP  (cytosol)
   Genes: VAA_RS05680 and VAA_RS15920

105. 4-methyl-3-oxo-hexanoyl-ACP:NADP+ oxidoreductase (rxn05360_c0), EC 1.1.1.0
   NADPH + H+ + 4-methyl-3-oxo-hexanoyl-ACP <-> NADP + 4-methyl-3-hydroxy-hexanoyl-ACP  (cytosol)
   Genes: VAA_RS05680 and VAA_RS15920

106. 4-methyl-3-hydroxy-hexanoyl-ACP hydro-lyase (rxn05361_c0), EC 4.2.1.0
   4-methyl-3-hydroxy-hexanoyl-ACP -> H2O + 4-methyl-trans-hex-2-enoyl-ACP  (cytosol)

107. 4-methyl-trans-hex-2-enoyl-ACP:NADP+ oxidoreductase (A-specific) (rxn05362_c0), EC 1.3.1.0
   NADPH + H+ + 4-methyl-trans-hex-2-enoyl-ACP -> NADP + 4-methyl-hexanoyl-ACP  (cytosol)

108. 4-methyl-hexanoyl-ACP:malonyl-[acyl-carrier-protein] C-acyltransferase (decarboxylating) (rxn05363_c0), EC 2.3.1.0
   Malonyl-acyl-carrierprotein- + 4-methyl-hexanoyl-ACP -> CO2 + ACP + 6-methyl-3-oxo-octanoyl-ACP  (cytosol)
   Genes: VAA_RS05670 and VAA_RS14875 and VAA_RS05690

109. 6-methyl-3-oxo-octanoyl-ACP:NADP+ oxidoreductase (rxn05364_c0), EC 1.1.1.0
   NADPH + H+ + 6-methyl-3-oxo-octanoyl-ACP <-> NADP + 6-methyl-3-hydroxy-octanoyl-ACP  (cytosol)
   Genes: VAA_RS05680 and VAA_RS15920

110. 6-methyl-3-hydroxy-octanoyl-ACP hydro-lyase (rxn05365_c0), EC 4.2.1.0
   6-methyl-3-hydroxy-octanoyl-ACP -> H2O + 6-methyl-trans-oct-2-enoyl-ACP  (cytosol)

111. 6-methyl-trans-oct-2-enoyl-ACP:NAD+ oxidoreductase (A-specific) (rxn05434_c0), EC 1.3.1.0
   NADH + H+ + 6-methyl-trans-oct-2-enoyl-ACP -> NAD + 6-methyl-octanoyl-ACP  (cytosol)

112. 6-methyl-octanoyl-ACP:malonyl-[acyl-carrier-protein] C-acyltransferase (decarboxylating) (rxn05367_c0), EC 2.3.1.0
   Malonyl-acyl-carrierprotein- + 6-methyl-octanoyl-ACP -> CO2 + ACP + 8-methyl-3-oxo-decanoyl-ACP  (cytosol)
   Genes: VAA_RS05670 and VAA_RS14875 and VAA_RS05690

113. 8-methyl-3-oxo-decanoyl-ACP:NADP+ oxidoreductase (rxn05368_c0), EC 1.1.1.0
   NADPH + H+ + 8-methyl-3-oxo-decanoyl-ACP <-> NADP + 8-methyl-3-hydroxy-decanoyl-ACP  (cytosol)
   Genes: VAA_RS05680 and VAA_RS15920

114. 8-methyl-3-hydroxy-decanoyl-ACP hydro-lyase (rxn05369_c0), EC 4.2.1.0
   8-methyl-3-hydroxy-decanoyl-ACP -> H2O + 8-methyl-trans-dec-2-enoyl-ACP  (cytosol)

115. 8-methyl-trans-dec-2-enoyl-ACP:NAD+ oxidoreductase (A-specific) (rxn05435_c0), EC 1.3.1.0
   NADH + H+ + 8-methyl-trans-dec-2-enoyl-ACP -> NAD + 8-methyl-decanoyl-ACP  (cytosol)

116. 8-methyl-decanoyl-ACP:malonyl-[acyl-carrier-protein] C-acyltransferase (decarboxylating) (rxn05371_c0), EC 2.3.1.0
   Malonyl-acyl-carrierprotein- + 8-methyl-decanoyl-ACP -> CO2 + ACP + 10-methyl-3-oxo-dodecanoyl-ACP  (cytosol)
   Genes: VAA_RS05670 and VAA_RS14875 and VAA_RS05690

117. 10-methyl-3-oxo-dodecanoyl-ACP:NADP+ oxidoreductase (rxn05372_c0), EC 1.1.1.0
   NADPH + H+ + 10-methyl-3-oxo-dodecanoyl-ACP <-> NADP + 10-methyl-3-hydroxy-dodecanoyl-ACP  (cytosol)
   Genes: VAA_RS05680 and VAA_RS15920

118. 10-methyl-3-hydroxy-dodecanoyl-ACP hydro-lyase (rxn05373_c0), EC 4.2.1.0
   10-methyl-3-hydroxy-dodecanoyl-ACP -> H2O + 10-methyl-trans-dodec-2-enoyl-ACP  (cytosol)

119. 10-methyl-trans-dodec-2-enoyl-ACP:NADP+ oxidoreductase (A-specific) (rxn05374_c0), EC 1.3.1.0
   NADPH + H+ + 10-methyl-trans-dodec-2-enoyl-ACP -> NADP + 10-methyl-dodecanoyl-ACP  (cytosol)

120. 10-methyl-dodecanoyl-ACP:malonyl-[acyl-carrier-protein] C-acyltransferase (decarboxylating) (rxn05375_c0), EC 2.3.1.0
   Malonyl-acyl-carrierprotein- + 10-methyl-dodecanoyl-ACP -> CO2 + ACP + 12-methyl-3-oxo-tetra-decanoyl-ACP  (cytosol)
   Genes: VAA_RS05670 and VAA_RS14875 and VAA_RS05690

121. 12-methyl-3-oxo-tetra-decanoyl-ACP:NADP+ oxidoreductase (rxn05376_c0), EC 1.1.1.0
   NADPH + H+ + 12-methyl-3-oxo-tetra-decanoyl-ACP <-> NADP + 12-methyl-3-hydroxy-tetra-decanoyl-ACP  (cytosol)
   Genes: VAA_RS05680 and VAA_RS15920

122. 12-methyl-3-hydroxy-tetra-decanoyl-ACP hydro-lyase (rxn05377_c0), EC 4.2.1.0
   12-methyl-3-hydroxy-tetra-decanoyl-ACP -> H2O + 12-methyl-trans-tetra-dec-2-enoyl-ACP  (cytosol)

123. 12-methyl-trans-tetra-dec-2-enoyl-ACP:NADP+ oxidoreductase (A-specific) (rxn05378_c0), EC 1.3.1.0
   NADPH + H+ + 12-methyl-trans-tetra-dec-2-enoyl-ACP -> NADP + 12-methyl-tetra-decanoyl-ACP  (cytosol)

124. 12-methyl-tetra-decanoyl-ACP:malonyl-[acyl-carrier-protein] C-acyltransferase (decarboxylating) (rxn05379_c0), EC 2.3.1.0
   Malonyl-acyl-carrierprotein- + 12-methyl-tetra-decanoyl-ACP -> CO2 + ACP + 14-methyl-3-oxo-hexa-decanoyl-ACP  (cytosol)
   Genes: VAA_RS05670 and VAA_RS14875 and VAA_RS05690

125. 14-methyl-3-oxo-hexa-decanoyl-ACP:NADP+ oxidoreductase (rxn05380_c0), EC 1.1.1.0
   NADPH + H+ + 14-methyl-3-oxo-hexa-decanoyl-ACP <-> NADP + 14-methyl-3-hydroxy-hexa-decanoyl-ACP  (cytosol)
   Genes: VAA_RS05680 and VAA_RS15920

126. 14-methyl-3-hydroxy-hexa-decanoyl-ACP hydro-lyase (rxn05381_c0), EC 4.2.1.0
   14-methyl-3-hydroxy-hexa-decanoyl-ACP -> H2O + 14-methyl-trans-hexa-dec-2-enoyl-ACP  (cytosol)

127. 14-methyl-trans-hexa-dec-2-enoyl-ACP:NADP+ oxidoreductase (A-specific) (rxn05382_c0), EC 1.3.1.0
   NADPH + H+ + 14-methyl-trans-hexa-dec-2-enoyl-ACP -> NADP + 14-methyl-hexa-decanoyl-ACP  (cytosol)

128. anteisoheptadecanoyl-lipoteichoic acid synthesis (n=24), linked, N-acetylglucosamine substituted (rxn10311_c0), EC 2.7.8.-
   24 UDP-N-acetylglucosamine + Anteisoheptadecanoyllipoteichoic acid (n=24), linked, unsubstituted <-> 24 UDP + Anteisoheptadecanoyllipoteichoic acid (n=24), linked, N-acetyl-D-glucosamine  (cytosol)
   Genes: VAA_RS02225

129. citrate hydroxymutase (rxn00973_c0), EC 4.2.1.3
   Citrate <-> Isocitrate  (cytosol)
   Genes: VAA_RS12245

130. DNA replication (rxn13783_c0)
   -> DNA replication  (cytosol)
   Genes: VAA_RS08740 and VAA_RS01015 and VAA_RS09980 and VAA_RS02505 and VAA_RS01005 and VAA_RS13575 and VAA_RS01685 and VAA_RS08035 and VAA_RS04595 and VAA_RS09170 and VAA_RS10420 and VAA_RS01020 and VAA_RS05710 and VAA_RS03775 and VAA_RS03770 and VAA_RS12670 and VAA_RS10500

131. rxn12008 (rxn12008_c0), EC 2.5.1.-
   Isopentenyldiphosphate + all-trans-Heptaprenyl diphosphate -> PPi + H+ + Farnesylfarnesylgeraniol  (cytosol)
   Genes: VAA_RS13315

132. aminopeptidase (rxn12637_c0), EC 3.4.13.18
   H2O + gly-asp-L <-> Glycine + L-Aspartate  (cytosol)
   Genes: VAA_RS04515 or VAA_RS03385 or VAA_RS08320 or VAA_RS04430 or VAA_RS02870 or VAA_RS11345 or VAA_RS02870

133. Gly-Phe aminopeptidase (rxn12846_c0), EC 3.4.11.2
   H2O + Gly-Phe <-> Glycine + L-Phenylalanine  (cytosol)
   Genes: VAA_RS04515 or VAA_RS03385 or VAA_RS08320 or VAA_RS04430 or VAA_RS02870 or VAA_RS11345 or VAA_RS02870

134. aminopeptidase (rxn12641_c0), EC 3.4.13.18
   H2O + L-alanylglycine <-> Glycine + L-Alanine  (cytosol)
   Genes: VAA_RS04515 or VAA_RS03385 or VAA_RS08320 or VAA_RS04430 or VAA_RS02870 or VAA_RS11345 or VAA_RS02870

135. Gly-Try aminopeptidase (rxn12847_c0), EC 3.4.11.2
   H2O + Gly-Tyr <-> Glycine + L-Tyrosine  (cytosol)
   Genes: VAA_RS04515 or VAA_RS03385 or VAA_RS08320 or VAA_RS04430 or VAA_RS02870 or VAA_RS11345 or VAA_RS02870

136. aminopeptidase (rxn12646_c0), EC 3.4.13.18
   H2O + Gly-Gln <-> Glycine + L-Glutamine  (cytosol)
   Genes: VAA_RS04515 or VAA_RS03385 or VAA_RS08320 or VAA_RS04430 or VAA_RS02870 or VAA_RS11345 or VAA_RS02870

137. Gly-Cys aminopeptidase (rxn12844_c0), EC 3.4.11.2
   H2O + Gly-Cys <-> Glycine + L-Cysteine  (cytosol)
   Genes: VAA_RS04515 or VAA_RS03385 or VAA_RS08320 or VAA_RS04430 or VAA_RS02870 or VAA_RS11345 or VAA_RS02870

138. methionyl aminopeptidase (rxn12634_c0)
   H2O + gly-glu-L <-> L-Glutamate + Glycine  (cytosol)
   Genes: VAA_RS04515 or VAA_RS03385 or VAA_RS08320 or VAA_RS04430 or VAA_RS02870 or VAA_RS11345 or VAA_RS02870

139. 10-Formyltetrahydrofolate:L-glutamate ligase (ADP-forming) (rxn01210_c0), EC 6.3.2.12, 6.3.2.17
   ATP + L-Glutamate + 10-Formyltetrahydrofolate -> ADP + Phosphate + H+ + 10-Formyl-THF-L-glutamate  (cytosol)
   Genes: VAA_RS10285

140. methionyl aminopeptidase (rxn12640_c0)
   H2O + ala-L-glu-L <-> L-Glutamate + L-Alanine  (cytosol)
   Genes: VAA_RS04515 or VAA_RS03385 or VAA_RS08320 or VAA_RS04430 or VAA_RS02870 or VAA_RS11345 or VAA_RS02870

141. 4-Hydroxy-L-glutamate:2-oxoglutarate aminotransferase (rxn02339_c0), EC 2.6.1.23
   2-Oxoglutarate + 4-Hydroxy-L-glutamate <-> L-Glutamate + 4-Hydroxy-2-oxoglutarate  (cytosol)
   Genes: VAA_RS07505 and VAA_RS05790 and VAA_RS14575 and VAA_RS15855

142. methionyl aminopeptidase (rxn12644_c0)
   H2O + ala-L-Thr-L <-> L-Alanine + L-Threonine  (cytosol)
   Genes: VAA_RS04515 or VAA_RS03385 or VAA_RS08320 or VAA_RS04430 or VAA_RS02870 or VAA_RS11345 or VAA_RS02870

143. aminopeptidase (rxn12639_c0), EC 3.4.13.18
   H2O + Ala-Gln <-> L-Alanine + L-Glutamine  (cytosol)
   Genes: VAA_RS04515 or VAA_RS03385 or VAA_RS08320 or VAA_RS04430 or VAA_RS02870 or VAA_RS11345 or VAA_RS02870

144. aminopeptidase (rxn12633_c0), EC 3.4.13.18
   H2O + ala-L-asp-L <-> L-Alanine + L-Aspartate  (cytosol)
   Genes: VAA_RS04515 or VAA_RS03385 or VAA_RS08320 or VAA_RS04430 or VAA_RS02870 or VAA_RS11345 or VAA_RS02870

145. aminopeptidase (rxn12642_c0), EC 3.4.13.18
   H2O + Ala-His <-> L-Alanine + L-Histidine  (cytosol)
   Genes: VAA_RS04515 or VAA_RS03385 or VAA_RS08320 or VAA_RS04430 or VAA_RS02870 or VAA_RS11345 or VAA_RS02870

146. methionyl aminopeptidase (rxn12636_c0)
   H2O + H+ + met-L-ala-L <-> L-Alanine + L-Methionine  (cytosol)
   Genes: VAA_RS04515 or VAA_RS03385 or VAA_RS08320 or VAA_RS04430 or VAA_RS02870 or VAA_RS11345 or VAA_RS02870

147. aminopeptidase (rxn12635_c0), EC 3.4.13.18
   H2O + Gly-Met <-> Glycine + L-Methionine  (cytosol)
   Genes: VAA_RS04515 or VAA_RS03385 or VAA_RS08320 or VAA_RS04430 or VAA_RS02870 or VAA_RS11345 or VAA_RS02870

148. Gly-Leu aminopeptidase (rxn12845_c0), EC 3.4.11.2
   H2O + Gly-Leu <-> Glycine + L-Leucine  (cytosol)
   Genes: VAA_RS04515 or VAA_RS03385 or VAA_RS08320 or VAA_RS04430 or VAA_RS02870 or VAA_RS11345 or VAA_RS02870

149. methionyl aminopeptidase (rxn12645_c0)
   H2O + gly-asn-L <-> Glycine + L-Asparagine  (cytosol)
   Genes: VAA_RS04515 or VAA_RS03385 or VAA_RS08320 or VAA_RS04430 or VAA_RS02870 or VAA_RS11345 or VAA_RS02870

150. L-phenylalanine,tetrahydrobiopterin:oxygen oxidoreductase(4-hydroxylating) (rxn04989_c0), EC 1.14.16.1
   O2 + L-Phenylalanine + Tetrahydrobiopterin -> L-Tyrosine + 4a-Hydroxytetrahydrobiopterin  (cytosol)
   Genes: VAA_RS17420

151. 4a-hydroxytetrahydrobiopterin hydro-lyase (rxn03236_c0), EC 4.2.1.96
   4a-Hydroxytetrahydrobiopterin <-> H2O + Dihydrobiopterin  (cytosol)
   Genes: VAA_RS17425

152. 4-methyl-pentanoyl-ACP:malonyl-[acyl-carrier-protein] C-acyltransferase (decarboxylating) (rxn05413_c0), EC 2.3.1.0
   Malonyl-acyl-carrierprotein- + 4-methyl-pentanoyl-ACP -> CO2 + ACP + 6-methyl-3-oxo-heptanoyl-ACP  (cytosol)
   Genes: VAA_RS05670 and VAA_RS14875 and VAA_RS05690

153. 6-methyl-3-oxo-heptanoyl-ACP:NADP+ oxidoreductase (rxn05414_c0), EC 1.1.1.0
   NADPH + H+ + 6-methyl-3-oxo-heptanoyl-ACP <-> NADP + 6-methyl-3-hydroxy-heptanoyl-ACP  (cytosol)
   Genes: VAA_RS05680 and VAA_RS15920

154. 2-Acetolactate carboxy-lyase (rxn02113_c0), EC 4.1.1.5
   H+ + ALCTT -> CO2 + ACTN  (cytosol)
   Genes: VAA_RS15910

155. NAD kinase (dTTP) (rxn10060_c0), EC 2.7.1.23
   NAD + TTP <-> NADP + H+ + dTDP  (cytosol)
   Genes: VAA_RS11005

156. palmitoyl-lipoteichoic acid synthesis (n=24), linked, N-acetylglucosamine substituted (rxn10307_c0), EC 2.7.8.-
   24 UDP-N-acetylglucosamine + Palmitoyllipoteichoic acid (n=24), linked, unsubstituted <-> 24 UDP + Palmitoyllipoteichoic acid (n=24), linked, N-acetyl-D-glucosamine  (cytosol)
   Genes: VAA_RS02225

157. methionyl aminopeptidase (rxn12638_c0)
   H2O + gly-pro-L -> Glycine + L-Proline  (cytosol)
   Genes: VAA_RS04515 or VAA_RS03385 or VAA_RS08320 or VAA_RS04430 or VAA_RS02870 or VAA_RS11345 or VAA_RS02870

158. (S)-2-methylbutanoyl-CoA:oxygen 2,3-oxidoreductase (rxn02268_c0), EC 1.3.99.2
   O2 + 2 2-Methylbutyryl-CoA <-> 2 H2O + 2 Tiglyl-CoA  (cytosol)
   Genes: VAA_RS06665 or VAA_RS04660

159. FACOAL150(anteiso) (rxn05248_c0), EC 6.2.1.3
   ATP + CoA + fa4 -> PPi + AMP + fa4coa  (cytosol)
   Genes: VAA_RS05905 and VAA_RS04160 and VAA_RS09865 and VAA_RS03525

160. 6-methyl-heptanoyl-ACP:malonyl-[acyl-carrier-protein] C-acyltransferase (decarboxylating) (rxn05417_c0), EC 2.3.1.0
   Malonyl-acyl-carrierprotein- + 6-methyl-heptanoyl-ACP -> CO2 + ACP + 8-methyl-3-oxo-nonanoyl-ACP  (cytosol)
   Genes: VAA_RS05670 and VAA_RS14875 and VAA_RS05690

161. 8-methyl-3-oxo-nonanoyl-ACP:NADP+ oxidoreductase (rxn05418_c0), EC 1.1.1.0
   NADPH + H+ + 8-methyl-3-oxo-nonanoyl-ACP <-> NADP + 8-methyl-3-hydroxy-nonanoyl-ACP  (cytosol)
   Genes: VAA_RS05680 and VAA_RS15920

162. anteisopentadecanoyl-lipoteichoic acid synthesis (n=24), linked, N-acetylglucosamine substituted (rxn10314_c0), EC 2.7.8.-
   24 UDP-N-acetylglucosamine + Anteisopentadecanoyllipoteichoic acid (n=24), linked, unsubstituted <-> 24 UDP + Anteisopentadecanoyllipoteichoic acid (n=24), linked, N-acetyl-D-glucosamine  (cytosol)
   Genes: VAA_RS02225

163. NCAIR synthetase and NCAIR mutase (rxn05229_c0)
   ATP + H2CO3 + AIR -> ADP + Phosphate + H+ + 5'-Phosphoribosyl-4-carboxy-5-aminoimidazole  (cytosol)
   Genes: VAA_RS00755 and VAA_RS00760

164. 4-amino-5-hydroxymethyl-2-methylpyrimidine synthetase (rxn09997_c0)
   H2O + AIR <-> 0.5 O2 + Phosphate + H+ + Glycolaldehyde + Toxopyrimidine  (cytosol)
   Genes: VAA_RS01210

165. Acetyl-CoA:carbon-dioxide ligase (ADP-forming) (rxn06673_c0), EC 6.4.1.2
   Acetyl-CoA + Carboxybiotin-carboxyl-carrier protein -> Malonyl-CoA + Holo-[carboxylase]  (cytosol)
   Genes: VAA_RS04600 and VAA_RS10290

166. guanylate kinase (GMP:dATP) (rxn09562_c0)
   H+ + dATP + GMP <-> GDP + dADP  (cytosol)
   Genes: VAA_RS00050

167. Isomaltose 6-alpha-D-glucanohydrolase (rxn01259_c0), EC 3.2.1.10
   H2O + Brachiose -> 2 D-Glucose  (cytosol)
   Genes: VAA_RS17040

168. RNA transcription (rxn13784_c0)
   -> RNA transcription  (cytosol)
   Genes: VAA_RS03635 and VAA_RS12030 and VAA_RS03690 and VAA_RS13925 and VAA_RS13930 and VAA_RS01045 and VAA_RS03025 and VAA_RS12425 and VAA_RS12675

169. Ferrocytochrome-c:oxygen oxidoreductase (rxn00058_c0), EC 1.7.2.1, 1.9.3.1
   O2 + 4 H+ + 4 Cytochrome c2+ <-> 2 H2O + 4 Cytochrome c3+  (cytosol)
   Genes: VAA_RS08220 or VAA_RS08225 or VAA_RS08230 or VAA_RS08235

170. aldehyde dehydrogenase (aminoacetaldehyde, NAD) (rxn05735_c0)
   H2O + NAD + Aminoacetaldehyde -> NADH + Glycine + 2 H+  (cytosol)
   Genes: VAA_RS16215

171. aminopeptidase (rxn12643_c0), EC 3.4.13.18
   H2O + Ala-Leu -> L-Alanine + L-Leucine  (cytosol)
   Genes: VAA_RS04515 or VAA_RS03385 or VAA_RS08320 or VAA_RS04430 or VAA_RS02870 or VAA_RS11345 or VAA_RS02870

172. FACOAL170(anteiso) (rxn05251_c0), EC 6.2.1.3
   ATP + CoA + fa12 -> PPi + AMP + fa12coa  (cytosol)
   Genes: VAA_RS05905 and VAA_RS04160 and VAA_RS09865 and VAA_RS03525

173. 2-octaprenyl-6-methoxyphenol hydroxylase (rxn12224_c0)
   O2 + 2-Octaprenyl-6-methoxyphenol -> H2O + 2-Octaprenyl-6-methoxy-1,4-benzoquinone  (cytosol)
   Genes: VAA_RS03565

174. Protein biosynthesis (rxn13782_c0)
   -> Protein biosynthesis  (cytosol)
   Genes: VAA_RS03030 and VAA_RS02905 and VAA_RS02925 and VAA_RS11920 and VAA_RS02980 and VAA_RS05415 and VAA_RS02920 and VAA_RS12105 and VAA_RS01900 and VAA_RS06200 and VAA_RS04605 and VAA_RS11705 and VAA_RS03015 and VAA_RS13310 and VAA_RS00985 and VAA_RS02965 and VAA_RS00790 and VAA_RS02950 and VAA_RS03005 and VAA_RS02955 and VAA_RS13735 and VAA_RS06490 and VAA_RS11320 and VAA_RS12660 and VAA_RS04520 and VAA_RS00980 and VAA_RS09060 and VAA_RS17555 and VAA_RS12010 and VAA_RS02975 and VAA_RS02760 and VAA_RS13945 and VAA_RS01040 and VAA_RS02990 and VAA_RS13765 and VAA_RS02940 and VAA_RS18020 and VAA_RS12540 and VAA_RS12420 and VAA_RS02930 and VAA_RS03375 and VAA_RS02970 and VAA_RS13935 and VAA_RS10885 and VAA_RS02910 and VAA_RS02900 and VAA_RS18005 and VAA_RS13760 and VAA_RS13745 and VAA_RS02985 and VAA_RS02960 and VAA_RS01905 and VAA_RS02895 and VAA_RS03805 and VAA_RS11690 and VAA_RS13940 and VAA_RS12435 and VAA_RS07565 and VAA_RS04720 and VAA_RS13305 and VAA_RS03020 and VAA_RS18015 and VAA_RS03010 and VAA_RS02935 and VAA_RS02500 and VAA_RS06815 and VAA_RS10890 and VAA_RS10065 and VAA_RS05660 and VAA_RS10490 and VAA_RS02915 and VAA_RS02995 and VAA_RS13730 and VAA_RS03810 and VAA_RS02945

175. 12-methyl-tridecanoyl-ACP:malonyl-[acyl-carrier-protein] C-acyltransferase (decarboxylating) (rxn05429_c0), EC 2.3.1.0
   Malonyl-acyl-carrierprotein- + 12-methyl-tridecanoyl-ACP -> CO2 + ACP + 14-methyl-3-oxo-pentadecanoyl-ACP  (cytosol)
   Genes: VAA_RS05670 and VAA_RS14875 and VAA_RS05690

176. 14-methyl-3-oxo-pentadecanoyl-ACP:NADP+ oxidoreductase (rxn05430_c0), EC 1.1.1.0
   NADPH + H+ + 14-methyl-3-oxo-pentadecanoyl-ACP <-> NADP + 14-methyl-3-hydroxy-pentadecanoyl-ACP  (cytosol)
   Genes: VAA_RS05680 and VAA_RS15920

177. Adenosine 3',5'-bisphosphate 3'-phosphohydrolase (rxn00137_c0), EC 3.1.3.7
   H2O + Adenosine 3-5-bisphosphate -> Phosphate + AMP  (cytosol)
   Genes: VAA_RS00160

178. acyl-CoA dehydrogenase (decanoyl-CoA) (rxn10012_c0)
   NADH + H+ + (2E)-Decenoyl-CoA -> NAD + Decanoyl-CoA  (cytosol)
   Genes: VAA_RS06665

179. Maltodextrin glucosidase (dextrin) (rxn09989_c0)
   5 H2O + Dextrin -> 6 D-Glucose  (cytosol)
   Genes: VAA_RS17040

180. citrate oxaloacetate-lyase (forming acetate from the pro-S carboxymethyl group of citrate) (rxn00265_c0), EC 4.1.3.6
   Citrate <-> Acetate + Oxaloacetate  (cytosol)
   Genes: VAA_RS08665 or VAA_RS08660 or VAA_RS08670

181. 2-Acetolactate methylmutase (rxn02187_c0), EC 5.4.99.3
   ALCTT <-> 2-Oxo-3-hydroxyisovalerate  (cytosol)
   Genes: VAA_RS01445

182. 3-Oxooctodecanoyl-ACP:malonyl-[acyl-carrier-protein] C-acyltransferase (decarboxylating) (rxn05460_c0), EC 2.3.1.0
   hexadecanoyl-acp + Malonyl-acyl-carrierprotein- -> CO2 + ACP + 3-Oxooctodecanoyl-ACP  (cytosol)
   Genes: VAA_RS05670 and VAA_RS14875 and VAA_RS05690

183. 3-Hydroxyoctodecanoyl-ACP:NADP+ oxidoreductase (rxn05461_c0), EC 1.1.1.0
   NADPH + H+ + 3-Oxooctodecanoyl-ACP <-> NADP + 3-Hydroxyoctodecanoyl-ACP  (cytosol)
   Genes: VAA_RS05680 and VAA_RS15920

184. isopentadecanoyl-lipoteichoic acid synthesis (n=24), linked, N-acetylglucosamine substituted (rxn10313_c0), EC 2.7.8.-
   24 UDP-N-acetylglucosamine + Isopentadecanoyllipoteichoic acid (n=24), linked, unsubstituted <-> 24 UDP + Isopentadecanoyllipoteichoic acid (n=24), linked, N-acetyl-D-glucosamine  (cytosol)
   Genes: VAA_RS02225

185. rxn04132 (rxn04132_c0)
   H2O + 5-Hydroxyisourate -> CO2 + H+ + (R)-Allantoin  (cytosol)

186. D-mannose-6-phosphate aldose-ketose-isomerase (rxn00559_c0), EC 5.3.1.8
   D-mannose-6-phosphate <-> D-fructose-6-phosphate  (cytosol)
   Genes: VAA_RS08630

187. D-glucose-6-phosphate aldose-ketose-isomerase (rxn00558_c0), EC 5.3.1.9
   D-glucose-6-phosphate <-> D-fructose-6-phosphate  (cytosol)
   Genes: VAA_RS13710

188. ATP:5-dehydro-2-deoxy-D-gluconate 6-phosphotransferase (rxn03932_c0)
   ATP + DKH <-> ADP + H+ + DKHP  (cytosol)
   Genes: VAA_RS07820 and VAA_RS07830

189. isoheptadecanoyl-lipoteichoic acid synthesis (n=24), linked, N-acetylglucosamine substituted (rxn10310_c0), EC 2.7.8.-
   24 UDP-N-acetylglucosamine + Isoheptadecanoyllipoteichoic acid (n=24), linked, unsubstituted <-> 24 UDP + Isoheptadecanoyllipoteichoic acid (n=24), linked, N-acetyl-D-glucosamine  (cytosol)
   Genes: VAA_RS02225

190. FACOAL140(ISO) (rxn05247_c0), EC 6.2.1.3
   ATP + CoA + fa1 -> PPi + AMP + fa1coa  (cytosol)
   Genes: VAA_RS04160 and VAA_RS05905 and VAA_RS09865 and VAA_RS03525

191. glycerol-3-phosphate: acyl-coa acyltransferase (16:0) (rxn10202_c0), EC 2.3.1.15
   H+ + Glycerol-3-phosphate + Palmitoyl-CoA -> CoA + 1-hexadecanoyl-sn-glycerol 3-phosphate  (cytosol)
   Genes: VAA_RS00485 or (VAA_RS05665 and VAA_RS12645)

192. palmitoyl-1-acylglycerol-3-phosphate O-acyltransferase (rxn10211_c0), EC 2.3.1.51
   Palmitoyl-CoA + 1-hexadecanoyl-sn-glycerol 3-phosphate -> CoA + 1,2-dihexadecanoyl-sn-glycerol 3-phosphate  (cytosol)
   Genes: VAA_RS05840 and VAA_RS03310

193. FACOAL170(ISO) (rxn05252_c0), EC 6.2.1.3
   ATP + CoA + fa11 -> PPi + AMP + fa11coa  (cytosol)
   Genes: VAA_RS04160 and VAA_RS05905 and VAA_RS09865 and VAA_RS03525

194. stearoyl-lipoteichoic acid synthesis (n=24), linked, N-acetylglucosamine substituted (rxn10309_c0), EC 2.7.8.-
   24 UDP-N-acetylglucosamine + Stearoyllipoteichoic acid (n=24), linked, unsubstituted <-> 24 UDP + Stearoyllipoteichoic acid (n=24), linked, N-acetyl-D-glucosamine  (cytosol)
   Genes: VAA_RS02225

195. FACOAL150(ISO) (rxn05249_c0), EC 6.2.1.3
   ATP + CoA + fa3 -> PPi + AMP + fa3coa  (cytosol)
   Genes: VAA_RS04160 and VAA_RS05905 and VAA_RS09865 and VAA_RS03525

196. Dihydrolipoamide:NAD+ oxidoreductase (rxn01241_c0), EC 1.8.1.4
   NAD + Dihydrolipoamide <-> NADH + H+ + Lipoamide  (cytosol)
   Genes: VAA_RS02685 or VAA_RS12335

197. isohexadecanoyl-lipoteichoic acid synthesis (n=24), linked, N-acetylglucosamine substituted (rxn10315_c0), EC 2.7.8.-
   24 UDP-N-acetylglucosamine + Isohexadecanoyllipoteichoic acid (n=24), linked, unsubstituted <-> 24 UDP + Isohexadecanoyllipoteichoic acid (n=24), linked, N-acetyl-D-glucosamine  (cytosol)
   Genes: VAA_RS02225

198. 6-phospho-beta-D-glucosyl-(1->4)-D-glucose 6-phosphoglucohydrolase (rxn00608_c0), EC 3.2.1.86
   H2O + cellobiose 6-phoshate -> D-Glucose + D-glucose-6-phosphate  (cytosol)
   Genes: VAA_RS07695

199. 1,4-alpha-glucan-branching enzyme (rxn05740_c0)
   Phosphate + Glycogen <-> Glucose-1-phosphate + glycogen(n-1)  (cytosol)
   Genes: VAA_RS16170

200. acyl-CoA dehydrogenase (dodecanoyl-CoA) (rxn10013_c0)
   NADH + H+ + (2E)-Dodecenoyl-CoA -> NAD + Lauroyl-CoA  (cytosol)
   Genes: VAA_RS06665

201. rxn04133 (rxn04133_c0)
   H2O + 5-Hydroxyisourate -> CO2 + H+ + Allantoin  (cytosol)

202. 8-methyl-nonanoyl-ACP:malonyl-[acyl-carrier-protein] C-acyltransferase (decarboxylating) (rxn05421_c0), EC 2.3.1.0
   Malonyl-acyl-carrierprotein- + 8-methyl-nonanoyl-ACP -> CO2 + ACP + 10-methyl-3-oxo-undecanoyl-ACP  (cytosol)
   Genes: VAA_RS05670 and VAA_RS14875 and VAA_RS05690

203. 10-methyl-3-oxo-undecanoyl-ACP:NADP+ oxidoreductase (rxn05422_c0), EC 1.1.1.0
   NADPH + H+ + 10-methyl-3-oxo-undecanoyl-ACP <-> NADP + 10-methyl-3-hydroxy-undecanoyl-ACP  (cytosol)
   Genes: VAA_RS05680 and VAA_RS15920

204. myristoyl-lipoteichoic acid synthesis (n=24), linked, N-acetylglucosamine substituted (rxn10308_c0), EC 2.7.8.-
   24 UDP-N-acetylglucosamine + Myristoyllipoteichoic acid (n=24), linked, unsubstituted <-> 24 UDP + Myristoyllipoteichoic acid (n=24), linked, N-acetyl-D-glucosamine  (cytosol)
   Genes: VAA_RS02225

205. protein-dithiol:NADP+ oxidoreductase (rxn06526_c0), EC 1.8.1.8
   NADP + Protein dithiol <-> NADPH + H+ + Protein disulfide  (cytosol)
   Genes: VAA_RS02370

206. Cystathionine L-homocysteine-lyase (deaminating) (rxn00950_c0), EC 4.4.1.8
   H2O + Cystathionine -> NH3 + Pyruvate + Homocysteine  (cytosol)
   Genes: VAA_RS08935

207. 2-Acetolactate pyruvate-lyase (carboxylating) (rxn02185_c0), EC 2.2.1.6
   TPP + ALCTT <-> Pyruvate + 2-Hydroxyethyl-ThPP  (cytosol)
   Genes: (VAA_RS02065 and VAA_RS00925 and VAA_RS00930 and VAA_RS03530 and VAA_RS03535) or VAA_RS15915

208. (S)-2-Aceto-2-hydroxybutanoate pyruvate-lyase (carboxylating) (rxn03194_c0), EC 2.2.1.6
   2-Oxobutyrate + 2-Hydroxyethyl-ThPP <-> TPP + 2-Aceto-2-hydroxybutanoate  (cytosol)
   Genes: VAA_RS02065 and VAA_RS00925 and VAA_RS00930 and VAA_RS03530 and VAA_RS03535

209. 2-Methylpropanoyl-CoA:oxygen 2,3-oxidoreductase (rxn01923_c0), EC 1.3.99.2
   O2 + 2 Isobutyryl-CoA -> 2 H2O + 2 Methacrylyl-CoA  (cytosol)
   Genes: VAA_RS04660

210. isotetradecanoyl-lipoteichoic acid synthesis (n=24), linked, N-acetylglucosamine substituted (rxn10312_c0), EC 2.7.8.-
   24 UDP-N-acetylglucosamine + Isotetradecanoyllipoteichoic acid (n=24), linked, unsubstituted <-> 24 UDP + Isotetradecanoyllipoteichoic acid (n=24), linked, N-acetyl-D-glucosamine  (cytosol)
   Genes: VAA_RS02225

211. 10-methyl-undecanoyl-ACP:malonyl-[acyl-carrier-protein] C-acyltransferase (decarboxylating) (rxn05425_c0), EC 2.3.1.0
   Malonyl-acyl-carrierprotein- + 10-methyl-undecanoyl-ACP -> CO2 + ACP + 12-methyl-3-oxo-tridecanoyl-ACP  (cytosol)
   Genes: VAA_RS05670 and VAA_RS14875 and VAA_RS05690

212. 12-methyl-3-oxo-tridecanoyl-ACP:NADP+ oxidoreductase (rxn05426_c0), EC 1.1.1.0
   NADPH + H+ + 12-methyl-3-oxo-tridecanoyl-ACP <-> NADP + 12-methyl-3-hydroxy-tridecanoyl-ACP  (cytosol)
   Genes: VAA_RS05680 and VAA_RS15920

213. Methyltransferase (rxn11944_c0), EC 2.1.1.-
   S-Adenosyl-L-methionine + Tetrahydropteroyltri-L-glutamate -> S-Adenosyl-homocysteine + H+ + 5-Methyltetrahydropteroyltri-L-glutamate  (cytosol)
   Genes: VAA_RS09535

214. peptide-methionine:thioredoxin-disulfide S-oxidoreductase (rxn07438_c0), EC 1.8.4.12
   H2O + trdox + Peptide-L-methionine <-> trdrd + Peptide-L-methionine (R)-S-oxide  (cytosol)
   Genes: VAA_RS14445 and VAA_RS09930

215. hydrogen peroxide reductase (thioredoxin) (rxn09296_c0), EC 1.11.1.-
   H2O2 + trdrd -> 2 H2O + trdox  (cytosol)
   Genes: VAA_RS00030

216. S-Adenosyl-L-methionine hydrolase (rxn00125_c0), EC 3.3.1.2
   H+ + 5-Methylthioadenosine + L-Homoserine -> H2O + S-Adenosyl-L-methionine  (cytosol)

217. Spermidine synthase (rxn13085_c0)
   S-Adenosyl-L-methionine + Putrescine -> CO2 + 5-Methylthioadenosine + Spermidine  (cytosol)